MetaCyc:guanosine ribonucleotides de novo biosynthesis in an organism or community that the file does not name
Subsystem of Model Exported from COBRA Toolbox (emilpaulitz/PCM), a genome-scale metabolic model of an organism or community that the file does not name. It holds 5 reactions and 1 gene.

- Adenosine 5-triphosphate + Guanosine diphosphate → Adenosine 5-diphosphate + Guanosine triphosphate in the chloroplast. ATP:GDP phosphotransferase (EC 2.7.4.6), encoded by ATTul_0_5G61530.
- Adenosine 5-diphosphate + 2 H+, proton + Guanosine diphosphate → Adenosine 5-triphosphate + GMP in the chloroplast. ATP:GMP phosphotransferase (reversible), no gene assigned. Imported from aragem model, gpr from Uniprot
- Adenosine 5-triphosphate + GMP → Adenosine 5-diphosphate + 2 H+, proton + Guanosine diphosphate in the chloroplast. ATP:GMP phosphotransferase, no gene assigned. Imported from aragem model, gpr from Uniprot
- H2O, water + H+, proton + Inosine 5-Monophosphate + Nicotinamide adenine dinucleotide → Nicotinamide adenine dinucleotide - reduced + Xanthosine 5'-phosphate in the chloroplast. IMP:NAD+ oxidoreductase, no gene assigned. Evidence and GPR from Uniprot or BRENDA
- Nicotinamide adenine dinucleotide - reduced + Xanthosine 5'-phosphate → H2O, water + H+, proton + Inosine 5-Monophosphate + Nicotinamide adenine dinucleotide in the chloroplast. IMP:NAD+ oxidoreductase (reversible), no gene assigned. Evidence and GPR from Uniprot or BRENDA